GCA_900447045.1 (dienerlab/2026_strain_course): 5'-deoxyadenosine degradation II
Organism: an organism or community that the file does not name
9 reactions and 3 genes.

1. S-Adenosyl-L-homocysteine homocysteinylribohydrolase, EC 3.2.2.9
   H2O + S-Adenosyl-homocysteine ⇌ Adenine + S-Ribosylhomocysteine  (cytosol)
   Genes: UAWH01000015_1_313
   KEGG R00194; MetaNetX MNXR95625

2. Methylthioadenosine methylthioribohydrolase, EC 3.2.2.9
   H2O + 5-Methylthioadenosine ⇌ Adenine + 5-Methylthio-D-ribose  (cytosol)
   Genes: UAWH01000015_1_313
   KEGG R01401; MetaNetX MNXR101744

3. 5'-deoxyadenosine nuclosidase, EC 3.2.2.9
   H2O + 5'-Deoxyadenosine ⇌ Adenine + 5'-deoxyribose  (cytosol)
   Genes: UAWH01000015_1_313
   MetaNetX MNXR95069

4. 5'-deoxyadenosine nuclosidase, EC 3.2.2.9
   H2O + 5'-Deoxyadenosine ⇌ Adenine + 5-Deoxy-D-ribose  (cytosol)
   Genes: UAWH01000015_1_313
   MetaNetX MNXR95069

5. S-methyl-5-thioribose kinase, EC 2.7.1.100
   ATP + 5'-deoxyribose → H+ + ADP + 5-Deoxyribose-1-phosphate  (cytosol)
   Genes: UAWH01000014_1_1078

6. S-methyl-5-thioribose-1-phosphate isomerase, EC 5.3.1.23
   5-Deoxyribose-1-phosphate ⇌ 5-deoxy-D-ribulose-1-phosphate-c0  (cytosol)
   Genes: UAWH01000014_1_1079

7. 5-deoxyribulose-1-phosphate aldolase, EC 4.1.2.62
   5-deoxy-D-ribulose-1-phosphate-c0 ⇌ Acetaldehyde + Glycerone-phosphate  (cytosol)

8. ATP:S5-methyl-5-thio-D-ribose 1-phosphotransferase, EC 2.7.1.100
   ATP + 5-Methylthio-D-ribose → H+ + ADP + methylthioribose-1-phosphate  (cytosol)
   Genes: UAWH01000014_1_1078
   KEGG R04143; MetaNetX MNXR101760

9. 5-Methylthio-5-deoxy-D-ribose-1-phosphate ketol-isomerase, EC 5.3.1.23
   methylthioribose-1-phosphate ⇌ methylthioribulose-1-phosphate  (cytosol)
   Genes: UAWH01000014_1_1079
   KEGG R04420; MetaNetX MNXR101759

Genes: UAWH01000015_1_313, UAWH01000014_1_1078, UAWH01000014_1_1079